One subsystem of Path2Models BMID000000142353, a genome-scale metabolic model of Staphylococcus aureus (strain MRSA ST398 / isolate S0385): 5 reactions and 4 genes.
The model assigns no subsystems; reactions are grouped by the KEGG pathway of their KEGG reaction, so a group may be only a fragment of its pathway. Arrows are two-way because the pipeline did not curate directions.

1. 5,10-Methylenetetrahydrofolate:glycine hydroxymethyltransferase, EC 2.1.2.1
   (6R)-5,10-methylenetetrahydrofolate + H2O + glycine ⇌ L-serine + (6S)-5,6,7,8-tetrahydrofolate  (intracellular)
   Genes: SAPIG2155 or SAPIG1602
   KEGG R00945

2. (5-Glutamyl)-peptide:amino-acid 5-glutamyltransferase, EC 2.3.2.2
   H2O + gamma-Glutamyl-beta-cyanoalanine ⇌ H(+) + 3-cyano-L-alaninate + L-glutamate  (intracellular)
   Genes: SAPIG0219
   KEGG R03970

3. gamma-Glutamyl-beta-aminopropiononitrile amidohydrolase, EC 2.3.2.2
   H2O + gamma-glutamyl-beta-aminopropiononitrile ⇌ β-aminopropionitrile + L-glutamate  (intracellular)
   Genes: SAPIG0219
   KEGG R03971

4. L-Asparagine amidohydrolase, EC 3.5.1.1, 3.5.1.38, 3.5.5.4
   NH4(+) + L-aspartate(1-) ⇌ L-asparagine zwitterion + H2O  (intracellular)
   Genes: SAPIG1477
   KEGG R00485

5. L-aspartate:ammonia ligase (AMP-forming), EC 6.3.1.1, 6.3.5.4
   H(+) + diphosphate(3-) + AMP + L-asparagine zwitterion ⇌ NH4(+) + ATP + L-aspartate(1-)  (intracellular)
   Genes: SAPIG1477
   KEGG R00483

Genes: SAPIG1477, SAPIG2155, SAPIG1602, SAPIG0219

Subsystem: Cyanoamino acid metabolism